UTP and CTP dephosphorylation I in an organism or community that the file does not name
Subsystem of myb71 (jotech/gapseq), a genome-scale metabolic model of an organism or community that the file does not name. It holds 38 reactions and 42 genes.

reaction | equation | compartment | EC | gene rule | PMID
rxn00062_c0: ATP phosphohydrolase (protein-secreting) | H2O + ATP → Phosphate + H+ + ADP | cytosol | 7.1.2.2 | MYb71_1_2322 or MYb71_1_120 or MYb71_1_1819 or MYb71_1_1940 or MYb71_1_2078 or MYb71_1_2240 or MYb71_1_250 or MYb71_1_2693 or MYb71_1_287 or MYb71_1_300 or MYb71_1_490 or MYb71_1_903 or MYb71_1_930 or MYb71_2_1049 or MYb71_2_1086 or MYb71_2_1100 or MYb71_2_1278 or MYb71_2_1299 or MYb71_2_1329 or MYb71_2_1424 or MYb71_2_1544 or MYb71_2_1548 or MYb71_2_1791 or MYb71_2_1985 or MYb71_2_2009 or MYb71_2_2108 or MYb71_2_480 or MYb71_2_557 or MYb71_2_578 or MYb71_2_666 or MYb71_2_763 or MYb71_2_865 or MYb71_2_904 or MYb71_2_946 or MYb71_2_954 or MYb71_2_983 | -
rxn00116_c0: UDP phosphohydrolase | H2O + UDP → Phosphate + 2 H+ + UMP | cytosol | 3.6.1.6 | - | -
rxn00708_c0: Uridine 5'-monophosphate phosphohydrolase | H2O + UMP → Phosphate + Uridine | cytosol | 3.1.3.5 | MYb71_1_1099 or MYb71_1_888 | -
rxn00120_c0: UTP phosphohydrolase | H2O + UTP → Phosphate + H+ + UDP | cytosol | 3.6.1.15 | - | -
rxn00132_c0: Adenosine 5'-monophosphate phosphohydrolase | H2O + AMP → Phosphate + Adenosine | cytosol | 3.1.3.5 | MYb71_1_1099 or MYb71_1_888 | -
rxn00236_c0: GDP phosphohydrolase | H2O + GDP → Phosphate + 2 H+ + GMP | cytosol | 3.6.1.6 | - | -
rxn00913_c0: Guanosine 5'-monophosphate phosphohydrolase | H2O + GMP → Phosphate + Guanosine | cytosol | 3.1.3.5 | MYb71_1_1099 or MYb71_1_888 | -
rxn00241_c0: GTP phosphohydrolase (vesicle-releasing) | H2O + GTP → Phosphate + H+ + GDP | cytosol | 3.6.1.15 | - | -
rxn00363_c0: Cytidine-5'-monophosphate phosphohydrolase | H2O + CMP → Phosphate + Cytidine | cytosol | 3.1.3.5 | MYb71_1_1099 or MYb71_1_888 | -
rxn00410_c0: UTP:ammonia ligase(ADP-forming) | NH3 + ATP + UTP → Phosphate + 2 H+ + ADP + CTP | cytosol | 6.3.4.2 | MYb71_1_1463 | -
rxn00408_c0: CTP phosphohydrolase | H2O + CTP → Phosphate + H+ + CDP | cytosol | 3.6.1.15 | - | -
rxn00366_c0: CDP phosphohydrolase | H2O + CDP → Phosphate + 2 H+ + CMP | cytosol | 3.6.1.6 | - | -
rxn00412_c0: UTP:L-glutamine amido-ligase (ADP-forming) | H2O + ATP + L-Glutamine + UTP → Phosphate + 2 H+ + ADP + L-Glutamate + CTP | cytosol | 6.3.4.2 | MYb71_1_1463 | -
rxn00436_c0: Thiamin diphosphate phosphohydrolase | H2O + TPP → Phosphate + 2 H+ + Thiamine phosphate | cytosol | 3.6.1.15 | - | -
rxn00513_c0: ITP phosphohydrolase | H2O + ITP → Phosphate + H+ + IDP | cytosol | 3.6.1.15 | - | -
rxn00706_c0: IDP phosphohydrolase | H2O + IDP → Phosphate + 2 H+ + IMP | cytosol | 3.6.1.6 | - | -
rxn00831_c0: Inosine 5'-monophosphate phosphohydrolase | H2O + IMP → Phosphate + Inosine | cytosol | 3.1.3.5 | MYb71_1_1099 or MYb71_1_888 | -
rxn01507_c0: 2'-Deoxyadenosine 5'-monophosphate phosphohydrolase | H2O + dAMP → Phosphate + Deoxyadenosine | cytosol | 3.1.3.5 | MYb71_1_1099 or MYb71_1_888 | -
rxn01521_c0: 2'-Deoxyuridine 5'-monophosphate phosphohydrolase | H2O + dUMP → Phosphate + Deoxyuridine | cytosol | 3.1.3.5 | MYb71_1_1099 or MYb71_1_888 | -
rxn01666_c0: NTP phosphohydrolase | H2O + NTP → Phosphate + H+ + NDP | cytosol | 3.6.1.15 | - | -
rxn01670_c0: Nicotinamide ribonucleotide phosphohydrolase | H2O + Nicotinamide ribonucleotide → Phosphate + N-Ribosylnicotinamide | cytosol | 3.1.3.5 | MYb71_1_1099 or MYb71_1_888 | -
rxn01677_c0: dUTP nucleotidohydrolase | H2O + dUTP → Phosphate + H+ + dUDP | cytosol | 3.6.1.15 | - | -
rxn01961_c0: Xanthosine 5'-phosphate phosphohydrolase | H2O + XMP → Phosphate + Xanthosine | cytosol | 3.1.3.5 | MYb71_1_1099 or MYb71_1_888 | -
rxn02400_c0: Nicotinate D-ribonucleotide phosphohydrolase | H2O + Nicotinate ribonucleotide → Phosphate + Nicotinate D-ribonucleoside | cytosol | 3.1.3.5 | MYb71_1_1099 or MYb71_1_888 | -
rxn05050_c0: 5'-ribonucleotide phosphohydrolase | H2O + 5'-Ribonucleotide → Phosphate + H+ + Ribonucleoside | cytosol | 3.1.3.5 | MYb71_1_1099 or MYb71_1_888 | -
rxn09010_c0: 5'-nucleotidase (dIMP) | H2O + dIMP → Phosphate + Deoxyinosine | cytosol | 3.1.3.5 | MYb71_1_1099 or MYb71_1_888 | -
rxn09011_c0: nucleoside-triphosphatase (dITP) | H2O + dITP → Phosphate + H+ + dIDP | cytosol | 3.6.1.15 | - | -
rxn09012_c0: nucleoside-triphosphatase (XTP) | H2O + XTP → Phosphate + H+ + XDP | cytosol | 3.6.1.15 | - | -
rxn09516_c0: nucleoside triphosphate phosphohydrolase | H2O + dGTP → Phosphate + H+ + dGDP | cytosol | 3.6.1.15 | - | -
rxn09517_c0: NDPase | H2O + dGDP → Phosphate + 2 H+ + dGMP | cytosol | 3.6.1.6 | - | -
rxn01445_c0: 2'-Deoxyguanosine 5'-monophosphate phosphohydrolase | H2O + dGMP → Phosphate + Deoxyguanosine | cytosol | 3.1.3.5 | MYb71_1_1099 or MYb71_1_888 | -
rxn10583_c0: nucleoside triphosphate phosphohydrolase | H2O + dATP → Phosphate + H+ + dADP | cytosol | 3.6.1.15 | - | -
rxn10584_c0: nucleoside triphosphate phosphohydrolase | H2O + dCTP → Phosphate + H+ + dCDP | cytosol | 3.6.1.15 | - | -
rxn01221_c0: dCDP nucleotidohydrolase | H2O + dCDP → Phosphate + 2 H+ + dCMP | cytosol | 3.6.1.9, 3.6.1.12, 3.6.1.65 | MYb71_1_1365 or MYb71_1_259 or MYb71_1_2612 | -
rxn01218_c0: 2'-Deoxycytidine 5'-monophosphate phosphohydrolase | H2O + dCMP → Phosphate + Deoxycytidine | cytosol | 3.1.3.5 | MYb71_1_1099 or MYb71_1_888 | -
rxn38189_c0: NUCLEOSIDE-TRIPHOSPHATASE-RXN | H2O + TTP → Phosphate + H+ + dTDP | cytosol | 3.6.1.15 | - | -
rxn01511_c0: dTDP phosphohydrolase | H2O + dTDP → Phosphate + 2 H+ + dTMP | cytosol | 3.6.1.6 | - | -
rxn01145_c0: Thymidylate 5'-phosphohydrolase | H2O + dTMP → Phosphate + Thymidine | cytosol | 3.1.3.5 | MYb71_1_1099 or MYb71_1_888 | -

Genes: MYb71_1_2322, MYb71_1_120, MYb71_1_1819, MYb71_1_1940, MYb71_1_2078, MYb71_1_2240, MYb71_1_250, MYb71_1_2693, MYb71_1_287, MYb71_1_300, MYb71_1_490, MYb71_1_903, MYb71_1_930, MYb71_2_1049, MYb71_2_1086, MYb71_2_1100, MYb71_2_1278, MYb71_2_1299, MYb71_2_1329, MYb71_2_1424, MYb71_2_1544, MYb71_2_1548, MYb71_2_1791, MYb71_2_1985, MYb71_2_2009, MYb71_2_2108, MYb71_2_480, MYb71_2_557, MYb71_2_578, MYb71_2_666, MYb71_2_763, MYb71_2_865, MYb71_2_904, MYb71_2_946, MYb71_2_954, MYb71_2_983, MYb71_1_1099, MYb71_1_888, MYb71_1_1463, MYb71_1_1365, MYb71_1_259, MYb71_1_2612